# Cardiolipin Biosynthesis CL(a-13:0/i-18:0/i-16:0/i-20:0) (SMP0047383, PW048289)

Organism: Homo sapiens
Category: Disease

## Description
Cardiolipin (CL) is an important component of the inner mitochondrial membrane where it constitutes about 20% of the total lipid composition. It is essential for the optimal function of numerous enzymes that are involved in mitochondrial energy metabolism. (Wikipedia) Cardiolipin biosynthesis occurs mainly in the mitochondria, but there also exists an alternative synthesis route for CDP-diacylglycerol that takes place in the endoplasmic reticulum. This second route may supplement this pathway. All membrane-localized enzymes are coloured dark green in the image. First, dihydroxyacetone phosphate (or glycerone phosphate) from glycolysis is used by the cytosolic enzyme glycerol-3-phosphate dehydrogenase [NAD(+)] to synthesize sn-glycerol 3-phosphate. Second, the mitochondrial outer membrane enzyme glycerol-3-phosphate acyltransferase esterifies an acyl-group to the sn-1 position of sn-glycerol 3-phosphate to form 1-acyl-sn-glycerol 3-phosphate (lysophosphatidic acid or LPA). Third, the enzyme 1-acyl-sn-glycerol-3-phosphate acyltransferase converts LPA into phosphatidic acid (PA or 1,2-diacyl-sn-glycerol 3-phosphate) by esterifying an acyl-group to the sn-2 position of the glycerol backbone. PA is then transferred to the inner mitochondrial membrane to continue cardiolipin synthesis. Fourth, magnesium-dependent phosphatidate cytidylyltransferase catalyzes the conversion of PA into CDP-diacylglycerol. Fifth, CDP-diacylglycerol--glycerol-3-phosphate 3-phosphatidyltransferase synthesizes phosphatidylglycerophosphate (PGP). Sixth, phosphatidylglycerophosphatase and protein-tyrosine phosphatase dephosphorylates PGP to form phosphatidylglycerol (PG). Last, cardiolipin synthase catalyzes the synthesis of cardiolipin by transferring a phosphatidyl group from a second CDP-diacylglycerol to PG. It requires a divalent metal cation cofactor. Newly synthesized cardiolipins undergo remodeling, a process carried out by the enzyme tafazzin. A mutated tafazzin gene disrupts this post-synthetic remodeling and causes Barth syndrome (BTHS), an X-linked human disease (PMID: 16973164). BTHS patients seem to lack acyl specificity and consequently, many potential cardiolipin species can exist (PMID: 16226238).

## Reactions and transport
1. NADH + Dihydroxyacetone phosphate + Hydrogen Ion => NAD + Glycerol 3-phosphate; catalysed by Glycerol-3-phosphate dehydrogenase [NAD(+)], cytoplasmic (GPD1)
2. Anteisotridecanoyl-CoA + Glycerol 3-phosphate => Coenzyme A + LPA(a-13:0/0:0); catalysed by Glycerol-3-phosphate acyltransferase 1, mitochondrial (GPAM)
3. Isooctadecanoyl-CoA + LPA(a-13:0/0:0) => Coenzyme A + PA(a-13:0/i-18:0); catalysed by 1-acyl-sn-glycerol-3-phosphate acyltransferase epsilon (AGPAT5)
4. Cytidine triphosphate + PA(a-13:0/i-18:0) => CDP-DG(a-13:0/i-18:0) + Pyrophosphate; catalysed by Phosphatidate cytidylyltransferase 2 (CDS2); EC 2.7.7.41
5. CDP-DG(a-13:0/i-18:0) + Glycerol 3-phosphate => Cytidine monophosphate + PGP(a-13:0/i-18:0); catalysed by CDP-diacylglycerol--glycerol-3-phosphate 3-phosphatidyltransferase, mitochondrial (PGS1); EC 2.7.8.5
6. Water + PGP(a-13:0/i-18:0) => PG(a-13:0/i-18:0) + Phosphate; catalysed by Phosphatidylglycerophosphatase and protein-tyrosine phosphatase 1 (PTPMT1)
7. PG(a-13:0/i-18:0) + CDP-DG(i-16:0/i-20:0) => Cytidine monophosphate + CL(a-13:0/i-18:0/i-16:0/i-20:0); catalysed by Cardiolipin synthase (CRLS1)

## Linked pathways
Glycolysis via Dihydroxyacetone phosphate

## Proteins
Phosphatidate cytidylyltransferase 2 (CDS2, O95674); Cardiolipin synthase (CRLS1, Q9UJA2); CDP-diacylglycerol--glycerol-3-phosphate 3-phosphatidyltransferase, mitochondrial (PGS1, Q32NB8); Glycerol-3-phosphate acyltransferase 1, mitochondrial (GPAM, Q9HCL2); Glycerol-3-phosphate dehydrogenase [NAD(+)], cytoplasmic (GPD1, P21695); Phosphatidylglycerophosphatase and protein-tyrosine phosphatase 1 (PTPMT1, Q8WUK0); 1-acyl-sn-glycerol-3-phosphate acyltransferase epsilon (AGPAT5, Q9NUQ2)

## Metabolites
Anteisotridecanoyl-CoA; CDP-DG(a-13:0/i-18:0); CDP-DG(i-16:0/i-20:0); CL(a-13:0/i-18:0/i-16:0/i-20:0); Coenzyme A; Cytidine monophosphate; Cytidine triphosphate; Dihydroxyacetone phosphate; Glycerol 3-phosphate; Hydrogen Ion; Isooctadecanoyl-CoA; LPA(a-13:0/0:0); NAD; NADH; PA(a-13:0/i-18:0); PG(a-13:0/i-18:0); PGP(a-13:0/i-18:0); Phosphate; Pyrophosphate; Water

## References
PMID 16678169, PMID 21173190, PMID 22409430, PMID 18238778, PMID 16460752, PMID 24549054, PMID 7772607, PMID 14702039, PMID 17974005